One subsystem of AGORA2 Helicobacter pylori P12, a genome-scale metabolic model of Helicobacter pylori P12, version 2.01: 7 reactions and 6 genes.
Reactions are grouped by the subsystem they have in other AGORA2 strains.

1. ATP:2-deoxy-5-hydroxymethylcytidine-5-diphosphate phosphotransferase
   2-Deoxy-5-hydroxymethylcytidine-5-diphosphate + ATP <=> 2-Deoxy-5-hydroxymethylcytidine-5-triphosphate + ADP  (cytoplasm)
   Genes: WP_000813743.1

2. Cytidine Deaminase, EC 3.5.4.5
   Cytidine + H2O + H+ => Ammonium + Uridine  (cytoplasm)
   Genes: HPP12_RS02995

3. Deoxycytidine Deaminase, EC 3.5.4.5
   Deoxycytidine + H2O + H+ => Deoxyuridine + Ammonium  (cytoplasm)
   Genes: HPP12_RS02995

4. DUTP Diphosphatase, EC 3.6.1.-, 3.6.1.23, 3.6.1.9
   dUTP + H2O => dUMP + H+ + Diphosphate  (cytoplasm)
   Genes: HPP12_RS04395 or WP_000694178.1

5. 5-Nucleotidase (dUMP), EC 3.1.3.5, 3.1.3.89
   dUMP + H2O => Deoxyuridine + phosphate  (cytoplasm)
   Genes: HPP12_RS04695

6. 5, 6-Dihydrouracil:NAD+ Oxidoreductase, EC 1.3.1.1
   5,6-dihydrouracil + NAD+ => H+ + NADH + uracil  (cytoplasm)
   Genes: WP_000643520.1

7. 5, 6-Dihydrothymine:NAD+ Oxidoreductase, EC 1.3.1.1
   H+ + NADH + Thymine => 5,6-dihydrothymine + NAD+  (cytoplasm)
   Genes: WP_000643520.1

Subsystem: Pyrimidine catabolism